Lactobacillus reuteri strain 482_54 (Tjmoutinho/Lactobacillus): Arginine and proline metabolism
Organism: Limosilactobacillus reuteri
18 reactions and 14 genes.
The model file names no subsystems; reactions are grouped by the subsystem or pathway that their identifiers have in BiGG, VMH, KEGG or MetaCyc, so a group may be only a fragment of its pathway.

1. ATP:L-glutamate 5-phosphotransferase, EC 2.7.2.11
   ATP + L-Glutamate ⇌ ADP + L-Glutamyl 5-phosphate  (cytosol)
   Genes: 1598_._177_._peg_._504

2. L-glutamate-5-semialdehyde:NADP+ 5-oxidoreductase (phosphorylating), EC 1.2.1.41
   NADPH + H+ + L-Glutamyl 5-phosphate → NADP + Phosphate + L-Glutamate5-semialdehyde  (cytosol)
   Genes: 1598_._177_._peg_._505

3. L-glutamate 5-semialdehyde dehydratase (spontaneous)
   L-Glutamate5-semialdehyde → H2O + H+ + 1-Pyrroline-5-carboxylate  (cytosol)

4. L-Proline:NADP+ 5-oxidoreductase, EC 1.5.1.2
   NADP + L-Proline ⇌ NADPH + 2 H+ + 1-Pyrroline-5-carboxylate  (cytosol)
   Genes: 1598_._177_._peg_._477 or 1598_._177_._peg_._506

5. L-Proline:NAD+ 5-oxidoreductase, EC 1.5.1.2
   NAD + L-Proline ⇌ NADH + 2 H+ + 1-Pyrroline-5-carboxylate  (cytosol)
   Genes: 1598_._177_._peg_._477 or 1598_._177_._peg_._506

6. L-Ornithine:2-oxo-acid aminotransferase, EC 2.6.1.13
   L-Glutamate + L-Glutamate5-semialdehyde → 2-Oxoglutarate + Ornithine  (cytosol)

7. L-ornithine carboxy-lyase (putrescine-forming), EC 4.1.1.17
   Ornithine + H+ → CO2 + Putrescine  (cytosol)
   Genes: 1598_._177_._peg_._1810

8. N2-Acetyl-L-ornithine amidohydrolase, EC 3.5.1.14, 3.5.1.16
   H2O + N-Acetylornithine ⇌ Acetate + Ornithine  (cytosol)
   Genes: 1598_._177_._peg_._721 or 1598_._177_._peg_._843

9. Carbamoyl-phosphate:L-ornithine carbamoyltransferase, EC 2.1.3.3
   Ornithine + Carbamoylphosphate → Phosphate + H+ + Citrulline  (cytosol)
   Genes: 1598_._177_._peg_._927

10. Creatinine iminohydrolase, EC 3.5.4.1, 3.5.4.21
   H2O + H+ + Creatinine ⇌ NH3 + N-Methylhydantoin  (cytosol)
   Genes: 1598_._177_._peg_._1509

11. 1-Pyrroline-4-hydroxy-2-carboxylate aminohydrolase (decyclizing), EC 3.5.4.22
   NH3 + 2,5-Dioxopentanoate → H2O + H+ + 1-Pyrroline-4-hydroxy-2-carboxylate  (cytosol)
   Genes: 1598_._177_._peg_._1511

12. gamma-glutamyl-gamma aminobutyric acid dehydrogenase, EC 1.2.1.-
   H2O + NADP + gamma-glutamyl-gamma-butyraldehyde → NADPH + 2 H+ + gamma-Glutamyl-GABA  (cytosol)
   Genes: 1598_._177_._peg_._1816

13. L-Arginine iminohydrolase, EC 3.5.3.6
   H2O + L-Arginine → NH3 + Citrulline  (cytosol)
   Genes: 1598_._177_._peg_._897 or 1598_._177_._peg_._897

14. 4-Guanidinobutanamide amidohydrolase, EC 3.5.1.4
   H2O + 4-Guanidinobutanamide → NH3 + 4-Guanidinobutanoate  (cytosol)
   Genes: 1598_._177_._peg_._503

15. 4-Guanidinobutanoate amidinohydrolase, EC 3.5.3.7
   H2O + 4-Guanidinobutanoate ⇌ Urea + GABA  (cytosol)
   Genes: 1598_._177_._peg_._610

16. 4-aminobutanal:NAD+ 1-oxidoreductase, EC 1.2.1.-, 1.2.1.19, 1.2.1.3
   H2O + NAD + 4-Aminobutanal → NADH + 2 H+ + GABA  (cytosol)
   Genes: 1598_._177_._peg_._1816

17. rxn05126, EC 1.2.1.-
   H2O + NAD + gamma-glutamyl-gamma-butyraldehyde → NADH + 2 H+ + gamma-Glutamyl-GABA  (cytosol)
   Genes: 1598_._177_._peg_._1816

18. N2-succinyl-L-arginine iminohydrolase (decarboxylating), EC 2.6.1.69, 3.5.3.23
   2 H2O + 2 H+ + N2-Succinyl-L-arginine → CO2 + 2 NH3 + N2-Succinyl-L-ornithine  (cytosol)
   Genes: 1598_._177_._peg_._897

Genes: 1598_._177_._peg_._504, 1598_._177_._peg_._1509, 1598_._177_._peg_._1810, 1598_._177_._peg_._1511, 1598_._177_._peg_._1816, 1598_._177_._peg_._897, 1598_._177_._peg_._503, 1598_._177_._peg_._610, 1598_._177_._peg_._477, 1598_._177_._peg_._506, 1598_._177_._peg_._721, 1598_._177_._peg_._843, 1598_._177_._peg_._505, 1598_._177_._peg_._927